Biosynthesis of cofactors - Chitinophaga pendula (part 2 of 2)
KEGG pathway chf01240
Organism: Chitinophaga pendula (Prokaryotes > Bacteria > Bacteroidota > Chitinophaga)
Projected from a reference pathway through KEGG orthologs, so not all of it need apply to this organism.
Only part of this genome's gene assignments is listed here.

[Thiamine biosynthesis, prokaryotes, AIR (+ DXP/tyrosine) => TMP/TPP (module M00127, partly present)]
Step 2: Adenylyl-[sulfur-carrier protein] => Thiocarboxy-[sulfur-carrier protein]. Reaction R07461.
Step 3: New starting compound: L-Tyrosine => Iminoglycine. L-Tyrosine + S-Adenosyl-L-methionine + Reduced acceptor <=> Iminoglycine + 4-Cresol + 5'-Deoxyadenosine + L-Methionine + Acceptor (R10246, EC 4.1.99.19). Catalysed by 2-iminoacetate synthase: thiH (KTO58_24465).
Step 4: 1-Deoxy-D-xylulose 5-phosphate + Iminoglycine + Thiocarboxy-[sulfur-carrier protein] => 2-[(2R,5Z)-2-Carboxy-4-methylthiazol-5(2H)-ylidene]ethyl phosphate. 1-Deoxy-D-xylulose 5-phosphate + Iminoglycine + Thiocarboxy-[sulfur-carrier protein] <=> 2-[(2R,5Z)-2-Carboxy-4-methylthiazol-5(2H)-ylidene]ethyl phosphate + Sulfur-carrier protein + 2 H2O (R10247, EC 2.8.1.10). Catalysed by thiazole synthase: KTO58_24470.
Step 5: 2-[(2R,5Z)-2-Carboxy-4-methylthiazol-5(2H)-ylidene]ethyl phosphate => 2-(2-Carboxy-4-methylthiazol-5-yl)ethyl phosphate. Reaction R09977.
Step 6: New starting compound: Aminoimidazole ribotide => 4-Amino-2-methyl-5-(phosphooxymethyl)pyrimidine. Aminoimidazole ribotide + S-Adenosyl-L-methionine <=> 4-Amino-2-methyl-5-(phosphooxymethyl)pyrimidine + 5'-Deoxyadenosine + L-Methionine + Formate + CO (R03472, EC 4.1.99.17). Catalysed by phosphomethylpyrimidine synthase: thiC (KTO58_24490).
Step 7: 4-Amino-2-methyl-5-(phosphooxymethyl)pyrimidine => 4-Amino-5-hydroxymethyl-2-methylpyrimidine diphosphate. ATP + 4-Amino-2-methyl-5-(phosphooxymethyl)pyrimidine <=> ADP + 4-Amino-5-hydroxymethyl-2-methylpyrimidine diphosphate (R04509, EC 2.7.4.7). Catalysed by hydroxymethylpyrimidine/phosphomethylpyrimidine kinase: KTO58_24480.
Step 8: 4-Amino-5-hydroxymethyl-2-methylpyrimidine diphosphate + 2-(2-Carboxy-4-methylthiazol-5-yl)ethyl phosphate => Thiamin monophosphate. 4-Amino-5-hydroxymethyl-2-methylpyrimidine diphosphate + 2-(2-Carboxy-4-methylthiazol-5-yl)ethyl phosphate <=> Thiamin monophosphate + Diphosphate + CO2 (R10712, EC 2.5.1.3). Catalysed by thiamine-phosphate pyrophosphorylase: KTO58_24475.
Step 9: Thiamin monophosphate => Thiamin diphosphate. ATP + Thiamin monophosphate <=> ADP + Thiamin diphosphate (R00617, EC 2.7.4.16). Catalysed by thiamine-monophosphate kinase: thiL (KTO58_22395).

[De novo pyrimidine biosynthesis, glutamine (+ PRPP) => UMP (module M00051, partly present)]
Step 1: L-Glutamine => Carbamoyl phosphate. 2 ATP + L-Glutamine + HCO3- + H2O <=> 2 ADP + Orthophosphate + L-Glutamate + Carbamoyl phosphate (R00575, EC 6.3.5.5). Catalysed by carbamoyl-phosphate synthase large subunit: carB (KTO58_22860); carbamoyl-phosphate synthase small subunit: carA (KTO58_18515).
Step 2: Carbamoyl phosphate => N-Carbamoyl-L-aspartate. Carbamoyl phosphate + L-Aspartate <=> Orthophosphate + N-Carbamoyl-L-aspartate (R01397, EC 2.1.3.2). Catalysed by aspartate carbamoyltransferase catalytic subunit: KTO58_10435.
Step 3: N-Carbamoyl-L-aspartate => (S)-Dihydroorotate. (S)-Dihydroorotate + H2O <=> N-Carbamoyl-L-aspartate (R01993, EC 3.5.2.3). Catalysed by dihydroorotase: KTO58_06645, KTO58_28270.
Step 4: (S)-Dihydroorotate => Orotate. (S)-Dihydroorotate + Quinone <=> Orotate + Hydroquinone (R01868, EC 1.3.5.2). Catalysed by dihydroorotate dehydrogenase: KTO58_27280.
Step 5: Orotate + 5-Phospho-alpha-D-ribose 1-diphosphate => Orotidine 5'-phosphate. Orotidine 5'-phosphate + Diphosphate <=> Orotate + 5-Phospho-alpha-D-ribose 1-diphosphate (R01870, EC 2.4.2.10). Catalysed by orotate phosphoribosyltransferase: pyrE (KTO58_04190).
Step 6: Orotidine 5'-phosphate => UMP. Orotidine 5'-phosphate <=> UMP + CO2 (R00965, EC 4.1.1.23). Catalysed by orotidine-5'-phosphate decarboxylase: pyrF (KTO58_02600).

[Pimeloyl-ACP biosynthesis, BioC-BioH pathway, malonyl-ACP => pimeloyl-ACP (module M00572, partly present)]
Step 1: Malonyl-[acyl-carrier protein] => Malonyl-[acp] methyl ester. Reaction R09543.
Step 2: Malonyl-[acp] methyl ester => 3-Ketoglutaryl-[acp] methyl ester. Malonyl-[acp] methyl ester + Malonyl-[acyl-carrier protein] <=> 3-Ketoglutaryl-[acp] methyl ester + CO2 + Acyl-carrier protein (R10115, EC 2.3.1.179, 2.3.1.41). Catalysed by 3-oxoacyl-[acyl-carrier-protein] synthase I: KTO58_00970, KTO58_17715, KTO58_17740, KTO58_17765; 3-oxoacyl-[acyl-carrier-protein] synthase II: fabF (KTO58_26085), fabF (KTO58_26805), fabF (KTO58_27030).
Step 3: 3-Ketoglutaryl-[acp] methyl ester => 3-Hydroxyglutaryl-[acp] methyl ester. 3-Ketoglutaryl-[acp] methyl ester + NADPH + H+ <=> 3-Hydroxyglutaryl-[acp] methyl ester + NADP+ (R10116, EC 1.1.1.100). Catalysed by 3-oxoacyl-[acyl-carrier protein] reductase: KTO58_04965, KTO58_15665, fabG (KTO58_17770), KTO58_19190, fabG (KTO58_23210).
Step 4: 3-Hydroxyglutaryl-[acp] methyl ester => Enoylglutaryl-[acp] methyl ester. Reaction R10117.
Step 5: Enoylglutaryl-[acp] methyl ester => Glutaryl-[acp] methyl ester. Enoylglutaryl-[acp] methyl ester + NADPH + H+ <=> Glutaryl-[acp] methyl ester + NADP+ (R10118, EC 1.3.1.10). Catalysed by enoyl-[acyl-carrier protein] reductase I: KTO58_00740.
Step 6: Glutaryl-[acp] methyl ester => 3-Ketopimeloyl-[acp] methyl ester. Glutaryl-[acp] methyl ester + Malonyl-[acyl-carrier protein] <=> 3-Ketopimeloyl-[acp] methyl ester + CO2 + Acyl-carrier protein (R10119, EC 2.3.1.179, 2.3.1.41). Catalysed by 3-oxoacyl-[acyl-carrier-protein] synthase I: KTO58_00970, KTO58_17715, KTO58_17740, KTO58_17765; 3-oxoacyl-[acyl-carrier-protein] synthase II: fabF.
Step 7: 3-Ketopimeloyl-[acp] methyl ester => 3-Hydroxypimeloyl-[acp] methyl ester. 3-Ketopimeloyl-[acp] methyl ester + NADPH + H+ <=> 3-Hydroxypimeloyl-[acp] methyl ester + NADP+ (R10120, EC 1.1.1.100). Catalysed by 3-oxoacyl-[acyl-carrier protein] reductase: KTO58_04965, KTO58_15665, fabG, KTO58_19190.
Step 8: 3-Hydroxypimeloyl-[acp] methyl ester => Enoylpimeloyl-[acp] methyl ester. Reaction R10121.
Step 9: Enoylpimeloyl-[acp] methyl ester => Pimeloyl-[acyl-carrier protein] methyl ester. Enoylpimeloyl-[acp] methyl ester + NADPH + H+ <=> Pimeloyl-[acyl-carrier protein] methyl ester + NADP+ (R10122, EC 1.3.1.10). Catalysed by enoyl-[acyl-carrier protein] reductase I: KTO58_00740.
Step 10: Pimeloyl-[acyl-carrier protein] methyl ester => Pimeloyl-[acyl-carrier protein]. Reaction R09725.

[NAD biosynthesis, tryptophan => quinolinate => NAD (module M00912, partly present)]
Step 1: L-Tryptophan => L-Formylkynurenine. L-Tryptophan + Oxygen <=> L-Formylkynurenine (R00678, EC 1.13.11.11). Catalysed by tryptophan 2,3-dioxygenase: KTO58_22480.
Step 2: L-Formylkynurenine => L-Kynurenine. Reaction R01959.
Step 3: L-Kynurenine => 3-Hydroxy-L-kynurenine. Reaction R01960.
Step 4: 3-Hydroxy-L-kynurenine => 3-Hydroxyanthranilate. 3-Hydroxy-L-kynurenine + H2O <=> 3-Hydroxyanthranilate + L-Alanine (R02668, EC 3.7.1.3). Catalysed by kynureninase: kynU (KTO58_21650).
Step 5: 3-Hydroxyanthranilate => 2-Amino-3-carboxymuconate semialdehyde. Reaction R02665.
Step 6: 2-Amino-3-carboxymuconate semialdehyde => Quinolinate. Quinolinate + H2O <=> 2-Amino-3-carboxymuconate semialdehyde (R04293). Non-enzymatic.
Step 7: Quinolinate => Nicotinate D-ribonucleotide. Reaction R03348 (nadC), as in step 3 of module M00115.
Step 8: Nicotinate D-ribonucleotide => Deamino-NAD+. Reaction R03005 (KTO58_23705), as in step 4 of module M00115.
Step 9: Deamino-NAD+ => NAD+. Reaction R00257 (KTO58_26230, KTO58_28080), as in step 5 of module M00115.

[Menaquinone biosynthesis, futalosine pathway (module M00930, partly present)]
Step 1: Chorismate => 3-[(1-Carboxyvinyl)oxy]benzoate. Chorismate <=> 3-[(1-Carboxyvinyl)oxy]benzoate + H2O (R10666, EC 4.2.1.151). Catalysed by chorismate dehydratase: KTO58_09805.
Step 2: 3-[(1-Carboxyvinyl)oxy]benzoate => 6-Amino-6-deoxyfutalosine. S-Adenosyl-L-methionine + 3-[(1-Carboxyvinyl)oxy]benzoate + H2O <=> 6-Amino-6-deoxyfutalosine + L-Methionine + HCO3- (R10667, EC 2.5.1.120). Catalysed by aminodeoxyfutalosine synthase: mqnE (KTO58_12415).
Step 3: 6-Amino-6-deoxyfutalosine => Futalosine. Reaction R10695.
Step 4: Futalosine => Dehypoxanthine futalosine. Futalosine + H2O <=> Dehypoxanthine futalosine + Hypoxanthine (R08587, EC 3.2.2.26). Catalysed by futalosine hydrolase: mqnB (KTO58_00270).
Step 5: Dehypoxanthine futalosine => Cyclic dehypoxanthine futalosine. Dehypoxanthine futalosine + S-Adenosyl-L-methionine <=> Cyclic dehypoxanthine futalosine + 5'-Deoxyadenosine + L-Methionine (R08588, EC 1.21.98.1). Catalysed by cyclic dehypoxanthinyl futalosine synthase: mqnC (KTO58_24155).
Step 6: Cyclic dehypoxanthine futalosine => 1,4-Dihydroxy-6-naphthoate. Cyclic dehypoxanthine futalosine <=> 1,4-Dihydroxy-6-naphthoate + Glycerone (R08589, EC 4.1.99.29). Catalysed by 5,8-dihydroxy-2-naphthoate synthase: KTO58_00265.

[C1-unit interconversion, prokaryotes (module M00140, partly present)]
Step 1: Tetrahydrofolate => 5,10-Methylenetetrahydrofolate. 5,10-Methylenetetrahydrofolate + Glycine + H2O <=> Tetrahydrofolate + L-Serine (R00945, EC 2.1.2.1). Catalysed by glycine hydroxymethyltransferase: KTO58_27005.
Step 2: 5,10-Methylenetetrahydrofolate <=> 5,10-Methenyltetrahydrofolate. 5,10-Methylenetetrahydrofolate + NADP+ <=> 5,10-Methenyltetrahydrofolate + NADPH (R01220, EC 1.5.1.5). Catalysed by methylenetetrahydrofolate dehydrogenase (NADP+) / methenyltetrahydrofolate cyclohydrolase: folD (KTO58_00370).
Step 3: 5,10-Methenyltetrahydrofolate <=> 10-Formyltetrahydrofolate. 5,10-Methenyltetrahydrofolate + H2O <=> 10-Formyltetrahydrofolate + H+ (R01655, EC 3.5.4.9). Catalysed by methylenetetrahydrofolate dehydrogenase (NADP+) / methenyltetrahydrofolate cyclohydrolase: folD.
Step 4: 10-Formyltetrahydrofolate => Tetrahydrofolate. Reaction R00943.

[Further reactions]
  Uroporphyrinogen III => Precorrin 2. 2 S-Adenosyl-L-methionine + Uroporphyrinogen III <=> 2 S-Adenosyl-L-homocysteine + Precorrin 2 (R03194, EC 2.1.1.107). Catalysed by uroporphyrin-III C-methyltransferase: cobA (KTO58_01545).
  1,4-Dihydroxy-2-naphthoyl-CoA => 1,4-Dihydroxy-2-naphthoate. 1,4-Dihydroxy-2-naphthoyl-CoA + H2O <=> 1,4-Dihydroxy-2-naphthoate + CoA (R07262, EC 3.1.2.28). Catalysed by 1,4-dihydroxy-2-naphthoyl-CoA hydrolase: KTO58_04175.
  Demethylmenaquinol => Menaquinol. Demethylmenaquinol + S-Adenosyl-L-methionine <=> Menaquinol + S-Adenosyl-L-homocysteine (R09736, EC 2.1.1.163). Catalysed by demethylmenaquinone methyltransferase / 2-methoxy-6-polyprenyl-1,4-benzoquinol methylase: ubiE (KTO58_28280).
  4-Hydroxybenzoate + all-trans-Polyprenyl diphosphate => 4-Hydroxy-3-polyprenylbenzoate. all-trans-Polyprenyl diphosphate + 4-Hydroxybenzoate <=> 4-Hydroxy-3-polyprenylbenzoate + Diphosphate (R05000, EC 2.5.1.39). Catalysed by 4-hydroxybenzoate polyprenyltransferase: ubiA (KTO58_17550).
  4-Hydroxy-3-polyprenylbenzoate => 2-Polyprenylphenol. 2-Polyprenylphenol + CO2 <=> 4-Hydroxy-3-polyprenylbenzoate (R04985, EC 4.1.1.98). Catalysed by 4-hydroxy-3-polyprenylbenzoate decarboxylase: KTO58_07640; flavin prenyltransferase: KTO58_15885.
  2-Methoxy-6-all-trans-polyprenyl-1,4-benzoquinol => 5-Methoxy-2-methyl-3-(all-trans-polyprenyl)benzene-1,4-diol. S-Adenosyl-L-methionine + 2-Methoxy-6-all-trans-polyprenyl-1,4-benzoquinol <=> S-Adenosyl-L-homocysteine + 5-Methoxy-2-methyl-3-(all-trans-polyprenyl)benzene-1,4-diol (R09737, EC 2.1.1.201). Catalysed by demethylmenaquinone methyltransferase / 2-methoxy-6-polyprenyl-1,4-benzoquinol methylase: ubiE.
  D-Fructose 6-phosphate => D-Mannose 6-phosphate. D-Mannose 6-phosphate <=> D-Fructose 6-phosphate (R00772, EC 5.3.1.8). Catalysed by mannose-6-phosphate isomerase: manA (KTO58_09820).
  UDP-glucose => UDP-glucuronate. UDP-glucose + H2O + 2 NAD+ <=> UDP-glucuronate + 2 NADH + 2 H+ (R00286, EC 1.1.1.22). Catalysed by UDPglucose 6-dehydrogenase: KTO58_19480.
  2-Oxo-3-hydroxy-4-phosphobutanoate <=> O-Phospho-4-hydroxy-L-threonine. O-Phospho-4-hydroxy-L-threonine + 2-Oxoglutarate <=> 2-Oxo-3-hydroxy-4-phosphobutanoate + L-Glutamate (R05085, EC 2.6.1.52). Catalysed by phosphoserine aminotransferase: serC (KTO58_21690).
  3-Amino-2-oxopropyl phosphate => Pyridoxine phosphate. 3-Amino-2-oxopropyl phosphate + 1-Deoxy-D-xylulose 5-phosphate <=> Pyridoxine phosphate + Orthophosphate + 2 H2O (R05838, EC 2.6.99.2). Catalysed by pyridoxine 5-phosphate synthase: KTO58_16515.
  Pyridoxine phosphate => Pyridoxal phosphate. Pyridoxine phosphate + Oxygen <=> Hydrogen peroxide + Pyridoxal phosphate (R00278, EC 1.4.3.5). Catalysed by pyridoxamine 5'-phosphate oxidase: pdxH (KTO58_23090).
  Thiamin monophosphate => Thiamine. Thiamin monophosphate + H2O <=> Thiamine + Orthophosphate (R02135, EC 3.1.3.1). Catalysed by alkaline phosphatase: KTO58_14040.
  Phosphoenolpyruvate => (2R)-O-Phospho-3-sulfolactate. (2R)-O-Phospho-3-sulfolactate <=> Sulfite + Phosphoenolpyruvate (R07476, EC 4.4.1.19). Catalysed by phosphosulfolactate synthase: KTO58_18310.
  3-Aminopropanal => beta-Alanine. 3-Aminopropanal + NAD+ + H2O <=> beta-Alanine + NADH + H+ (R00904, EC 1.2.1.3). Catalysed by aldehyde dehydrogenase (NAD+): KTO58_25580, KTO58_27725.
  8-Amino-7-(carboxyamino)nonanoate => Dethiobiotin. 8-Amino-7-(carboxyamino)nonanoate + ATP <=> Dethiobiotin + ADP + Orthophosphate (R12934, EC 6.3.3.3). Catalysed by dethiobiotin synthetase: bioD.
  Chorismate => 4-Amino-4-deoxychorismate. Chorismate + L-Glutamine <=> 4-Amino-4-deoxychorismate + L-Glutamate (R01716, EC 2.6.1.85). Catalysed by para-aminobenzoate synthetase component I: KTO58_28475.
  Phylloquinone => Phylloquinol. Phylloquinone + NADH + H+ <=> Phylloquinol + NAD+ (R03816, EC 1.6.5.2). Catalysed by NAD(P)H dehydrogenase (quinone): KTO58_03120.
  Heme => Heme O. Heme + H2O + trans,trans-Farnesyl diphosphate <=> Heme O + Diphosphate (R07411, EC 2.5.1.141). Catalysed by heme o synthase: cyoE (KTO58_25180).
  Heme O => Heme A. Heme O + H2O + 2 Acceptor <=> Heme A + 2 Reduced acceptor (R07412, EC 1.17.99.9). Catalysed by heme a synthase: KTO58_23380.
  GTP => 7,8-Dihydroneopterin 3'-triphosphate. GTP + H2O <=> 7,8-Dihydroneopterin 3'-triphosphate + Formate (R00424, EC 3.5.4.16). Catalysed by GTP cyclohydrolase IA: folE.
  7,8-Dihydroneopterin 3'-triphosphate => 6-Pyruvoyltetrahydropterin. 7,8-Dihydroneopterin 3'-triphosphate <=> 6-Pyruvoyltetrahydropterin + Triphosphate (R04286, EC 4.2.3.12). Catalysed by 6-pyruvoyltetrahydropterin/6-carboxytetrahydropterin synthase: KTO58_00275, KTO58_11675.
  4-Methyl-5-(2-phosphooxyethyl)thiazole + 4-Amino-5-hydroxymethyl-2-methylpyrimidine diphosphate => Thiamin monophosphate. 4-Amino-5-hydroxymethyl-2-methylpyrimidine diphosphate + 4-Methyl-5-(2-phosphooxyethyl)thiazole <=> Diphosphate + Thiamin monophosphate (R03223, EC 2.5.1.3). Catalysed by thiamine-phosphate pyrophosphorylase: KTO58_24475.
  Menaquinone => Menaquinol. Menaquinone + H+ + NADH <=> Menaquinol + NAD+ (R02964, EC 1.6.5.2). Catalysed by NAD(P)H dehydrogenase (quinone): KTO58_03120.
  NAD+ => NADP+. ATP + NAD+ <=> ADP + NADP+ (R00104, EC 2.7.1.23). Catalysed by NAD+ kinase: KTO58_22310.
  Dihydrofolate <=> Folate. Dihydrofolate + NAD+ <=> Folate + NADH + H+ (R02235, EC 1.5.1.3). Catalysed by dihydrofolate reductase: KTO58_16190.
  Folate => Tetrahydrofolate. Tetrahydrofolate + 2 NAD+ <=> Folate + 2 NADH + 2 H+ (R00937, EC 1.5.1.3). Catalysed by dihydrofolate reductase: KTO58_16190.
  Tetrahydrofolate <=> THF-L-glutamate. ATP + Tetrahydrofolate + L-Glutamate <=> ADP + Orthophosphate + THF-L-glutamate (R00942, EC 6.3.2.17). Catalysed by dihydrofolate synthase / folylpolyglutamate synthase: KTO58_06375.
  Folate => Tetrahydrofolate. Tetrahydrofolate + 2 NADP+ <=> Folate + 2 NADPH + 2 H+ (R00940, EC 1.5.1.3). Catalysed by dihydrofolate reductase: KTO58_16190.
  Dihydrofolate <=> Folate. Dihydrofolate + NADP+ <=> Folate + NADPH + H+ (R02236, EC 1.5.1.3). Catalysed by dihydrofolate reductase: KTO58_16190.
  4-Amino-5-hydroxymethyl-2-methylpyrimidine => 4-Amino-2-methyl-5-(phosphooxymethyl)pyrimidine. ATP + 4-Amino-5-hydroxymethyl-2-methylpyrimidine <=> ADP + 4-Amino-2-methyl-5-(phosphooxymethyl)pyrimidine (R03471, EC 2.7.1.49). Catalysed by hydroxymethylpyrimidine/phosphomethylpyrimidine kinase: KTO58_24480.
  Enzyme N6-(dihydrolipoyl)lysine <=> Enzyme N6-(lipoyl)lysine. Enzyme N6-(dihydrolipoyl)lysine + NAD+ <=> Enzyme N6-(lipoyl)lysine + NADH + H+ (R07618, EC 1.8.1.4). Catalysed by dihydrolipoyl dehydrogenase: lpdA (KTO58_03720), lpdA (KTO58_03945), lpdA (KTO58_28075).
  L-Methionine => S-Adenosyl-L-methionine. Orthophosphate + Diphosphate + S-Adenosyl-L-methionine <=> ATP + L-Methionine + H2O (R00177, EC 2.5.1.6). Catalysed by S-adenosylmethionine synthetase: metK (KTO58_08475).
  Nicotinate => Nicotinate D-ribonucleotide. Nicotinate D-ribonucleotide + Diphosphate + ADP + Orthophosphate <=> Nicotinate + 5-Phospho-alpha-D-ribose 1-diphosphate + ATP + H2O + H+ (R01724, EC 6.3.4.21). Catalysed by nicotinate phosphoribosyltransferase: pncB (KTO58_09610).
  Cob(I)alamin => Cobamide coenzyme. ATP + Cob(I)alamin <=> Triphosphate + Cobamide coenzyme (R01492, EC 2.5.1.17). Catalysed by cob(I)alamin adenosyltransferase: KTO58_00755.
  3-(4-Hydroxyphenyl)pyruvate => Homogentisate. 3-(4-Hydroxyphenyl)pyruvate + Oxygen <=> Homogentisate + CO2 (R02521, EC 1.13.11.27). Catalysed by 4-hydroxyphenylpyruvate dioxygenase: hppD (KTO58_06180).
  L-Cysteine => [Enzyme]-S-sulfanylcysteine. [Enzyme]-cysteine + L-Cysteine <=> [Enzyme]-S-sulfanylcysteine + L-Alanine (R07460, EC 2.8.1.7). Catalysed by cysteine desulfurase: KTO58_17810, KTO58_26295.
  7,8-Dihydrobiopterin => Tetrahydrobiopterin. Tetrahydrobiopterin + NADP+ <=> 7,8-Dihydrobiopterin + NADPH + H+ (R11765, EC 1.5.1.3). Catalysed by dihydrofolate reductase: KTO58_16190.
  THF-polyglutamate <=> THF-polyglutamate. ATP + THF-polyglutamate(n) + L-Glutamate <=> ADP + Orthophosphate + THF-polyglutamate(n+1) (R04241, EC 6.3.2.17). Catalysed by dihydrofolate synthase / folylpolyglutamate synthase: KTO58_06375.

[Modules complete in this genome]
  Tetrahydrofolate biosynthesis, GTP => THF (M00126)
  Adenine ribonucleotide biosynthesis, IMP => ADP,ATP (M00049)
  Pyrimidine ribonucleotide biosynthesis, UMP => UDP/UTP,CDP/CTP (M00052)
  NAD biosynthesis, aspartate => quinolinate => NAD (M00115)
  Pantothenate biosynthesis, valine/L-aspartate => pantothenate (M00119)
  Coenzyme A biosynthesis, pantothenate => CoA (M00120)
  Heme biosynthesis, plants and bacteria, glutamate => heme (M00121)
  Biotin biosynthesis, pimeloyl-ACP/CoA => biotin (M00123)
  Lipoic acid biosynthesis, plants and bacteria, octanoyl-ACP => dihydrolipoyl-E2/H (M00881)
